Lactobacillus plantarum strain Nizo2806 (Tjmoutinho/Lactobacillus): Exchange and demand reactions
Organism: Lactiplantibacillus plantarum
103 reactions.

Boundary reactions, extracellular, both ways: H+; L-methionine R-oxide; Pb; Glycine; L-alanylglycine; ala-L-Thr-L; ala-L-glu-L; Salicin; Cd2+; GLUM; D-Fructose; Glycerol-3-phosphate; H2O; L-Glutamate; Na+; Cu2+; L-Arabinose; D-Mannitol; Cys-Gly; GLCN; NH3; Fe2+; Maltose; Glycerol; Gly-Met; Phosphate; L-Methionine; Choline sulfate; Zn2+; Choline; ala-L-asp-L; Sucrose; Dulcose; Gly-Phe; D-Serine; L-Serine; Xylose; Ferrichrome; D-Methionine; N-Acetyl-D-glucosamine; Butyro-betaine; Gly-Cys; Ursin; XAN; Gly-Gln; Allantoin; Riboflavin; Sorbitol; D-Alanine; Galactose; Cytosine; Mg; L-Malate; D-Mannose; Thiamin; L-Lactate; L-Lysine; BET; Gly-Tyr; fe3; Mn2+; Co2+; ARSENOBETAINE; L-Methionine S-oxide; 2-Oxoglutarate; Hg2+; Ala-Leu; gly-asp-L; D-Glucose; Citrate; Succinate; TRHL; D-Ribose; HYXN; crotonobetaine; gly-pro-L; Gly-Leu; BIOT; O2; gly-glu-L; Ala-Gln; Uracil; L-Glutamine; met-L-ala-L; gly-asn-L; K+; Ala-His; CELB; CO2; Cl-; Lanosterol; Sulfate; Spermidine; L-Valine; PAN; L-Isoleucine; ocdca; Folate; Menaquinone 7; Nicotinamide ribonucleotide; Ca2+; Heme.

Boundary reactions, cytosol, both ways: Biomass.